Carbon fixation in photosynthetic organisms in Mycolicibacterium iranicum
Subsystem of 912594.4 (emmamglass/ProbioticsAndWomensHealth), a genome-scale metabolic model of Mycolicibacterium iranicum. It holds 3 reactions and 6 genes.
The model file names no subsystems; reactions are grouped by the subsystem or pathway that their identifiers have in BiGG, VMH, KEGG or MetaCyc, so a group may be only a fragment of its pathway.
The model names genes by KEGG entries, such as mva:Mvan_3069. These are probably homologs, not this organism's own genes.

1. D-fructose-6-phosphate D-erythrose-4-phosphate-lyase (adding phosphate, acetyl-phosphate-forming) (rxn15060_c), EC 4.1.2.22
   6-O-phosphonato-beta-D-fructofuranose + Phosphate -> Acetylphosphate + D-Erythrose4-phosphate + H2O  (cytosol)
   Genes: mva:Mvan_3069

2. Transketolase, Putative (rxn31366_c), EC 2.2.1.1
   D-fructose-6-phosphate + Glyceraldehyde3-phosphate <-> D-Xylulose5-phosphate + D-Erythrose4-phosphate  (cytosol)
   Genes: mauu:NCTC10437_02553 or apv:Apar_0129 or rfa:A3L23_04943

3. Sedoheptulose 1,7-Bisphosphate D-Glyceraldehyde-3-Phosphate-Lyase (rxn31868_c), EC 4.1.2.-, 4.1.2.13
   Glycerone-phosphate + D-Erythrose4-phosphate <-> Sedoheptulose 1,7-bisphosphate  (cytosol)
   Genes: msp:Mspyr1_28920 or mva:Mvan_0670

Genes: mva:Mvan_3069, mauu:NCTC10437_02553, apv:Apar_0129, rfa:A3L23_04943, msp:Mspyr1_28920, mva:Mvan_0670